One subsystem of el1_transposed_filled_constrained (YahyaFarooqi/AntiGEM), a genome-scale metabolic model of Bacillus subtilis subsp. subtilis str. 168: 8 reactions and 13 genes.
The model file names no subsystems; reactions are grouped by the subsystem or pathway that their identifiers have in BiGG, VMH, KEGG or MetaCyc, so a group may be only a fragment of its pathway.

1. 3  AMP transport inout via proton symport
   3 AMP [extracellular space] + H+ [extracellular space] <=> 3 AMP [cytosol] + H+ [cytosol]

2. L phenylalanine reversible transport via proton symport
   H+ [extracellular space] + L-Phenylalanine [extracellular space] <=> H+ [cytosol] + L-Phenylalanine [cytosol]

3. Ferric iron uptake, plasma membrane
   Iron (Fe3+) [extracellular space] => Iron (Fe3+) [cytosol]
   Genes: efeU [BSU38280] and efeM [BSU38270] and efeB [BSU38260]

4. L glutamate transport via proton symport  reversible
   L-Glutamate [extracellular space] + H+ [extracellular space] => L-Glutamate [cytosol] + H+ [cytosol]
   Genes: gltT [BSU10220] or gltP [BSU02340]

5. Potassium transport via uniport (facilitated diffusion)
   Potassium [extracellular space] <=> Potassium [cytosol]
   Genes: kbfO [BSU31322]

6. Sulfate transport in via proton symport
   H+ [extracellular space] + Sulfate [extracellular space] => H+ [cytosol] + Sulfate [cytosol]
   Genes: ybaR [BSU01580] or cysP [BSU15580] or yvdB [BSU34660]

7. L tryptophan reversible transport via proton symport
   H+ [extracellular space] + L-Tryptophan [extracellular space] => H+ [cytosol] + L-Tryptophan [cytosol]
   Genes: trpP [BSU10010]

8. D-glucose transport via PEP:Pyr PTS
   D-Glucose [extracellular space] + Phosphoenolpyruvate [cytosol] => D-Glucose 6-phosphate [cytosol] + Pyruvate [cytosol]
   Genes: ptsG [BSU13890] and ptsH [BSU13900] and ptsI [BSU13910]

Genes: efeU, efeM, efeB, gltT, gltP, kbfO, ybaR, cysP, yvdB, trpP, ptsG, ptsH, ptsI

Subsystem: Transport